One subsystem of GCA_000024265.1 (dienerlab/2026_strain_course), a genome-scale metabolic model of an organism or community that the file does not name: 3 reactions and 1 gene.

1. S-Adenosyl-L-methionine:uroporphyrin-III C-methyltransferase, EC 2.1.1.107
   2 S-Adenosyl-L-methionine + UroporphyrinogenIII <=> H+ + 2 S-Adenosyl-homocysteine + Precorrin 2  (cytosol)
   Genes: CP001726_1_2064

2. S-adenosyl-L-methionine:uroporphyrinogen-III C-methyltransferase, EC 2.1.1.107
   S-Adenosyl-L-methionine + UroporphyrinogenIII <=> H+ + S-Adenosyl-homocysteine + Precorrin 1  (cytosol)
   Genes: CP001726_1_2064

3. S-adenosyl-L-methionine:precorrin-1 C-methyltransferase, EC 2.1.1.107
   S-Adenosyl-L-methionine + Precorrin 1 <=> S-Adenosyl-homocysteine + Precorrin 2  (cytosol)
   Genes: CP001726_1_2064

Subsystem: factor 430 biosynthesis